A KEGG organism pathway
Organism: Kluyveromyces lactis (Eukaryotes > Fungi > Ascomycetes > Saccharomycetes)
The steps and any description are KEGG's general ones. This genome's genes are matched to them by orthology.

Reaction sequence 1
1) Acetyl-[acyl-carrier protein] + Malonyl-[acyl-carrier protein] => Acetoacetyl-[acp]. Acetyl-[acyl-carrier protein] + Malonyl-[acyl-carrier protein] <=> Acetoacetyl-[acp] + CO2 + Acyl-carrier protein (R04355, EC 2.3.1.179, 2.3.1.86). Catalysed by fatty acid synthase subunit alpha, fungi type: KLLA0_C15983g; 3-oxoacyl-[acyl-carrier-protein] synthase II: KLLA0_C08239g.
2) Acetoacetyl-[acp] => (3R)-3-Hydroxybutanoyl-[acyl-carrier protein]. (3R)-3-Hydroxybutanoyl-[acyl-carrier protein] + NADP+ <=> Acetoacetyl-[acp] + NADPH + H+ (R04533, EC 1.1.1.100, 2.3.1.86). Catalysed by 3-oxoacyl-[acyl-carrier protein] reductase: KLLA0_C12694g; fatty acid synthase subunit alpha, fungi type: KLLA0_C15983g.
3) (3R)-3-Hydroxybutanoyl-[acyl-carrier protein] => But-2-enoyl-[acyl-carrier protein]. (3R)-3-Hydroxybutanoyl-[acyl-carrier protein] <=> But-2-enoyl-[acyl-carrier protein] + H2O (R04428, EC 2.3.1.86, 4.2.1.-). Catalysed by fatty acid synthase subunit beta, fungi type: KLLA0_B02717g; 3-hydroxyacyl-thioester dehydratase, fungi type: KLLA0_E12651g.
4) But-2-enoyl-[acyl-carrier protein] => Butyryl-[acp]. Butyryl-[acp] + NADP+ <=> But-2-enoyl-[acyl-carrier protein] + NADPH + H+ (R04430, EC 2.3.1.86, 1.3.1.-). Catalysed by fatty acid synthase subunit beta, fungi type: KLLA0_B02717g; mitochondrial enoyl-[acyl-carrier protein] reductase / trans-2-enoyl-CoA reductase: KLLA0_F24552g.
5) Butyryl-[acp] + Malonyl-[acyl-carrier protein] => 3-Oxohexanoyl-[acp]. Butyryl-[acp] + Malonyl-[acyl-carrier protein] <=> 3-Oxohexanoyl-[acp] + CO2 + Acyl-carrier protein (R04952, EC 2.3.1.179, 2.3.1.86). Catalysed by fatty acid synthase subunit alpha, fungi type: KLLA0_C15983g; 3-oxoacyl-[acyl-carrier-protein] synthase II: KLLA0_C08239g.
6) 3-Oxohexanoyl-[acp] => (3R)-3-Hydroxyhexanoyl-[acyl-carrier protein]. (3R)-3-Hydroxyhexanoyl-[acyl-carrier protein] + NADP+ <=> 3-Oxohexanoyl-[acp] + NADPH + H+ (R04953, EC 1.1.1.100, 2.3.1.86). Catalysed by 3-oxoacyl-[acyl-carrier protein] reductase: KLLA0_C12694g; fatty acid synthase subunit alpha, fungi type: KLLA0_C15983g.
7) (3R)-3-Hydroxyhexanoyl-[acyl-carrier protein] => trans-Hex-2-enoyl-[acp]. (3R)-3-Hydroxyhexanoyl-[acyl-carrier protein] <=> trans-Hex-2-enoyl-[acp] + H2O (R04954, EC 2.3.1.86, 4.2.1.-). Catalysed by fatty acid synthase subunit beta, fungi type: KLLA0_B02717g; 3-hydroxyacyl-thioester dehydratase, fungi type: KLLA0_E12651g.
8) trans-Hex-2-enoyl-[acp] => Hexanoyl-[acp]. Hexanoyl-[acp] + NADP+ <=> trans-Hex-2-enoyl-[acp] + NADPH + H+ (R04956, EC 2.3.1.86, 1.3.1.-). Catalysed by fatty acid synthase subunit beta, fungi type: KLLA0_B02717g; mitochondrial enoyl-[acyl-carrier protein] reductase / trans-2-enoyl-CoA reductase: KLLA0_F24552g.
9) Hexanoyl-[acp] + Malonyl-[acyl-carrier protein] => 3-Oxooctanoyl-[acp]. Hexanoyl-[acp] + Malonyl-[acyl-carrier protein] <=> 3-Oxooctanoyl-[acp] + CO2 + Acyl-carrier protein (R04957, EC 2.3.1.179, 2.3.1.86). Catalysed by fatty acid synthase subunit alpha, fungi type: KLLA0_C15983g; 3-oxoacyl-[acyl-carrier-protein] synthase II: KLLA0_C08239g.
10) 3-Oxooctanoyl-[acp] => (3R)-3-Hydroxyoctanoyl-[acyl-carrier protein]. (3R)-3-Hydroxyoctanoyl-[acyl-carrier protein] + NADP+ <=> 3-Oxooctanoyl-[acp] + NADPH + H+ (R04536, EC 1.1.1.100, 2.3.1.86). Catalysed by 3-oxoacyl-[acyl-carrier protein] reductase: KLLA0_C12694g; fatty acid synthase subunit alpha, fungi type: KLLA0_C15983g.
11) (3R)-3-Hydroxyoctanoyl-[acyl-carrier protein] => trans-Oct-2-enoyl-[acp]. (3R)-3-Hydroxyoctanoyl-[acyl-carrier protein] <=> trans-Oct-2-enoyl-[acp] + H2O (R04537, EC 2.3.1.86, 4.2.1.-). Catalysed by fatty acid synthase subunit beta, fungi type: KLLA0_B02717g; 3-hydroxyacyl-thioester dehydratase, fungi type: KLLA0_E12651g.
12) trans-Oct-2-enoyl-[acp] => Octanoyl-[acp]. Octanoyl-[acp] + NADP+ <=> trans-Oct-2-enoyl-[acp] + NADPH + H+ (R04959, EC 2.3.1.86, 1.3.1.-). Catalysed by fatty acid synthase subunit beta, fungi type: KLLA0_B02717g; mitochondrial enoyl-[acyl-carrier protein] reductase / trans-2-enoyl-CoA reductase: KLLA0_F24552g.
13) Octanoyl-[acp] + Malonyl-[acyl-carrier protein] => 3-Oxodecanoyl-[acp]. Octanoyl-[acp] + Malonyl-[acyl-carrier protein] <=> 3-Oxodecanoyl-[acp] + CO2 + Acyl-carrier protein (R04960, EC 2.3.1.179, 2.3.1.86). Catalysed by fatty acid synthase subunit alpha, fungi type: KLLA0_C15983g; 3-oxoacyl-[acyl-carrier-protein] synthase II: KLLA0_C08239g.
14) 3-Oxodecanoyl-[acp] => (3R)-3-Hydroxydecanoyl-[acyl-carrier protein]. (3R)-3-Hydroxydecanoyl-[acyl-carrier protein] + NADP+ <=> 3-Oxodecanoyl-[acp] + NADPH (R04534, EC 1.1.1.100, 2.3.1.86). Catalysed by 3-oxoacyl-[acyl-carrier protein] reductase: KLLA0_C12694g; fatty acid synthase subunit alpha, fungi type: KLLA0_C15983g.
15) (3R)-3-Hydroxydecanoyl-[acyl-carrier protein] => trans-Dec-2-enoyl-[acp]. (3R)-3-Hydroxydecanoyl-[acyl-carrier protein] <=> trans-Dec-2-enoyl-[acp] + H2O (R04535, EC 2.3.1.86, 4.2.1.-). Catalysed by fatty acid synthase subunit beta, fungi type: KLLA0_B02717g; 3-hydroxyacyl-thioester dehydratase, fungi type: KLLA0_E12651g.
16) trans-Dec-2-enoyl-[acp] => Decanoyl-[acp]. Decanoyl-[acp] + NADP+ <=> trans-Dec-2-enoyl-[acp] + NADPH + H+ (R04962, EC 2.3.1.86, 1.3.1.-). Catalysed by fatty acid synthase subunit beta, fungi type: KLLA0_B02717g; mitochondrial enoyl-[acyl-carrier protein] reductase / trans-2-enoyl-CoA reductase: KLLA0_F24552g.
17) Decanoyl-[acp] + Malonyl-[acyl-carrier protein] => 3-Oxododecanoyl-[acp]. Decanoyl-[acp] + Malonyl-[acyl-carrier protein] <=> 3-Oxododecanoyl-[acp] + CO2 + Acyl-carrier protein (R04963, EC 2.3.1.179, 2.3.1.86). Catalysed by fatty acid synthase subunit alpha, fungi type: KLLA0_C15983g; 3-oxoacyl-[acyl-carrier-protein] synthase II: KLLA0_C08239g.
18) 3-Oxododecanoyl-[acp] => (3R)-3-Hydroxydodecanoyl-[acyl-carrier protein]. (3R)-3-Hydroxydodecanoyl-[acyl-carrier protein] + NADP+ <=> 3-Oxododecanoyl-[acp] + NADPH + H+ (R04964, EC 1.1.1.100, 2.3.1.86). Catalysed by 3-oxoacyl-[acyl-carrier protein] reductase: KLLA0_C12694g; fatty acid synthase subunit alpha, fungi type: KLLA0_C15983g.
19) (3R)-3-Hydroxydodecanoyl-[acyl-carrier protein] => trans-Dodec-2-enoyl-[acp]. (3R)-3-Hydroxydodecanoyl-[acyl-carrier protein] <=> trans-Dodec-2-enoyl-[acp] + H2O (R04965, EC 2.3.1.86, 4.2.1.-). Catalysed by fatty acid synthase subunit beta, fungi type: KLLA0_B02717g; 3-hydroxyacyl-thioester dehydratase, fungi type: KLLA0_E12651g.
20) trans-Dodec-2-enoyl-[acp] => Dodecanoyl-[acyl-carrier protein]. Dodecanoyl-[acyl-carrier protein] + NADP+ <=> trans-Dodec-2-enoyl-[acp] + NADPH + H+ (R04725, EC 2.3.1.86, 1.3.1.-). Catalysed by fatty acid synthase subunit beta, fungi type: KLLA0_B02717g; mitochondrial enoyl-[acyl-carrier protein] reductase / trans-2-enoyl-CoA reductase: KLLA0_F24552g.
21) Dodecanoyl-[acyl-carrier protein] + Malonyl-[acyl-carrier protein] => 3-Oxotetradecanoyl-[acp]. Dodecanoyl-[acyl-carrier protein] + Malonyl-[acyl-carrier protein] <=> 3-Oxotetradecanoyl-[acp] + CO2 + Acyl-carrier protein (R04726, EC 2.3.1.179, 2.3.1.86). Catalysed by fatty acid synthase subunit alpha, fungi type: KLLA0_C15983g; 3-oxoacyl-[acyl-carrier-protein] synthase II: KLLA0_C08239g.
22) 3-Oxotetradecanoyl-[acp] => (3R)-3-Hydroxytetradecanoyl-[acyl-carrier protein]. (3R)-3-Hydroxytetradecanoyl-[acyl-carrier protein] + NADP+ <=> 3-Oxotetradecanoyl-[acp] + NADPH + H+ (R04566, EC 1.1.1.100, 2.3.1.86). Catalysed by 3-oxoacyl-[acyl-carrier protein] reductase: KLLA0_C12694g; fatty acid synthase subunit alpha, fungi type: KLLA0_C15983g.
23) (3R)-3-Hydroxytetradecanoyl-[acyl-carrier protein] => trans-Tetradec-2-enoyl-[acp]. (3R)-3-Hydroxytetradecanoyl-[acyl-carrier protein] <=> trans-Tetradec-2-enoyl-[acp] + H2O (R04568, EC 2.3.1.86, 4.2.1.-). Catalysed by fatty acid synthase subunit beta, fungi type: KLLA0_B02717g; 3-hydroxyacyl-thioester dehydratase, fungi type: KLLA0_E12651g.
24) trans-Tetradec-2-enoyl-[acp] => Tetradecanoyl-[acp]. Tetradecanoyl-[acp] + NADP+ <=> trans-Tetradec-2-enoyl-[acp] + NADPH + H+ (R04967, EC 2.3.1.86, 1.3.1.-). Catalysed by fatty acid synthase subunit beta, fungi type: KLLA0_B02717g; mitochondrial enoyl-[acyl-carrier protein] reductase / trans-2-enoyl-CoA reductase: KLLA0_F24552g.
25) Tetradecanoyl-[acp] + Malonyl-[acyl-carrier protein] => 3-Oxohexadecanoyl-[acp]. Tetradecanoyl-[acp] + Malonyl-[acyl-carrier protein] <=> 3-Oxohexadecanoyl-[acp] + CO2 + Acyl-carrier protein (R04968, EC 2.3.1.179, 2.3.1.86). Catalysed by fatty acid synthase subunit alpha, fungi type: KLLA0_C15983g; 3-oxoacyl-[acyl-carrier-protein] synthase II: KLLA0_C08239g.
26) 3-Oxohexadecanoyl-[acp] => (3R)-3-Hydroxypalmitoyl-[acyl-carrier protein]. (3R)-3-Hydroxypalmitoyl-[acyl-carrier protein] + NADP+ <=> 3-Oxohexadecanoyl-[acp] + NADPH + H+ (R04543, EC 1.1.1.100, 2.3.1.86). Catalysed by 3-oxoacyl-[acyl-carrier protein] reductase: KLLA0_C12694g; fatty acid synthase subunit alpha, fungi type: KLLA0_C15983g.
27) (3R)-3-Hydroxypalmitoyl-[acyl-carrier protein] => trans-Hexadec-2-enoyl-[acp]. (3R)-3-Hydroxypalmitoyl-[acyl-carrier protein] <=> trans-Hexadec-2-enoyl-[acp] + H2O (R04544, EC 2.3.1.86, 4.2.1.-). Catalysed by fatty acid synthase subunit beta, fungi type: KLLA0_B02717g; 3-hydroxyacyl-thioester dehydratase, fungi type: KLLA0_E12651g.
28) trans-Hexadec-2-enoyl-[acp] => Hexadecanoyl-[acp]. Hexadecanoyl-[acp] + NADP+ <=> trans-Hexadec-2-enoyl-[acp] + NADPH + H+ (R04970, EC 2.3.1.86, 1.3.1.-). Catalysed by fatty acid synthase subunit beta, fungi type: KLLA0_B02717g; mitochondrial enoyl-[acyl-carrier protein] reductase / trans-2-enoyl-CoA reductase: KLLA0_F24552g.

Reaction sequence 2
1) Acetyl-CoA => Malonyl-CoA. ATP + Acetyl-CoA + HCO3- <=> ADP + Orthophosphate + Malonyl-CoA (R00742, EC 6.4.1.2). Catalysed by acetyl-CoA carboxylase / biotin carboxylase 1: KLLA0_F06072g.
2) Malonyl-CoA => Malonyl-[acyl-carrier protein]. Malonyl-CoA + Acyl-carrier protein <=> CoA + Malonyl-[acyl-carrier protein] (R01626, EC 2.3.1.39, 2.3.1.86). Catalysed by [acyl-carrier-protein] S-malonyltransferase: KLLA0_D07051g; fatty acid synthase subunit beta, fungi type: KLLA0_B02717g.
3) From the substrate of step 1: Acetyl-CoA => Acetyl-[acyl-carrier protein]. Acetyl-CoA + Acyl-carrier protein <=> CoA + Acetyl-[acyl-carrier protein] (R01624, EC 2.3.1.86). Catalysed by fatty acid synthase subunit beta, fungi type: KLLA0_B02717g.
4) Acetyl-[acyl-carrier protein] + Malonyl-[acyl-carrier protein] => Acetoacetyl-[acp]. Reaction R04355 (KLLA0_C15983g, KLLA0_C08239g), as in step 1 of reaction sequence 1.

Reaction sequence 3 (genes listed for only part of it)
1) Palmitoyl-CoA => trans-Hexadec-2-enoyl-CoA. Palmitoyl-CoA + FAD <=> trans-Hexadec-2-enoyl-CoA + FADH2 (R01279, EC 1.3.3.6, 1.3.8.7). Catalysed by acyl-CoA oxidase: KLLA0_F09933g; acyl-CoA dehydrogenase: KLLA0_E15181g.
2) trans-Hexadec-2-enoyl-CoA <=> (S)-3-Hydroxyhexadecanoyl-CoA. Reaction R04738. No gene is listed for this step.
3) (S)-3-Hydroxyhexadecanoyl-CoA <=> 3-Oxopalmitoyl-CoA. Reaction R04737. No gene is listed for this step.
4) 3-Oxopalmitoyl-CoA <=> Tetradecanoyl-CoA + Acetyl-CoA. Tetradecanoyl-CoA + Acetyl-CoA <=> CoA + 3-Oxopalmitoyl-CoA (R03991, EC 2.3.1.16). Catalysed by acetyl-CoA acyltransferase 1: KLLA0_F10879g.
5) Tetradecanoyl-CoA => trans-Tetradec-2-enoyl-CoA. Tetradecanoyl-CoA + FAD <=> trans-Tetradec-2-enoyl-CoA + FADH2 (R03990, EC 1.3.3.6, 1.3.8.7). Catalysed by acyl-CoA oxidase: KLLA0_F09933g; acyl-CoA dehydrogenase: KLLA0_E15181g.
6) trans-Tetradec-2-enoyl-CoA <=> (S)-3-Hydroxytetradecanoyl-CoA. Reaction R04740. No gene is listed for this step.
7) (S)-3-Hydroxytetradecanoyl-CoA <=> 3-Oxotetradecanoyl-CoA. Reaction R04739. No gene is listed for this step.
8) 3-Oxotetradecanoyl-CoA <=> Lauroyl-CoA + Acetyl-CoA. Lauroyl-CoA + Acetyl-CoA <=> CoA + 3-Oxotetradecanoyl-CoA (R03858, EC 2.3.1.16). Catalysed by acetyl-CoA acyltransferase 1: KLLA0_F10879g.
9) Lauroyl-CoA => 2-trans-Dodecenoyl-CoA. Lauroyl-CoA + FAD <=> 2-trans-Dodecenoyl-CoA + FADH2 (R03857, EC 1.3.3.6, 1.3.8.7). Catalysed by acyl-CoA oxidase: KLLA0_F09933g; acyl-CoA dehydrogenase: KLLA0_E15181g.
10) 2-trans-Dodecenoyl-CoA <=> (S)-3-Hydroxydodecanoyl-CoA. Reaction R04170. No gene is listed for this step.
11) (S)-3-Hydroxydodecanoyl-CoA <=> 3-Oxododecanoyl-CoA. Reaction R04741. No gene is listed for this step.
12) 3-Oxododecanoyl-CoA <=> Decanoyl-CoA + Acetyl-CoA. Decanoyl-CoA + Acetyl-CoA <=> CoA + 3-Oxododecanoyl-CoA (R04742, EC 2.3.1.16). Catalysed by acetyl-CoA acyltransferase 1: KLLA0_F10879g.
13) Decanoyl-CoA => trans-Dec-2-enoyl-CoA. Decanoyl-CoA + FAD <=> trans-Dec-2-enoyl-CoA + FADH2 (R04754, EC 1.3.3.6, 1.3.8.7). Catalysed by acyl-CoA oxidase: KLLA0_F09933g; acyl-CoA dehydrogenase: KLLA0_E15181g.
14) trans-Dec-2-enoyl-CoA <=> (S)-Hydroxydecanoyl-CoA. Reaction R04744. No gene is listed for this step.
15) (S)-Hydroxydecanoyl-CoA <=> 3-Oxodecanoyl-CoA. Reaction R04743. No gene is listed for this step.
16) 3-Oxodecanoyl-CoA <=> Octanoyl-CoA + Acetyl-CoA. Octanoyl-CoA + Acetyl-CoA <=> CoA + 3-Oxodecanoyl-CoA (R03778, EC 2.3.1.16). Catalysed by acetyl-CoA acyltransferase 1: KLLA0_F10879g.
17) Octanoyl-CoA => trans-Oct-2-enoyl-CoA. Octanoyl-CoA + FAD <=> trans-Oct-2-enoyl-CoA + FADH2 (R03777, EC 1.3.3.6, 1.3.8.7). Catalysed by acyl-CoA oxidase: KLLA0_F09933g; acyl-CoA dehydrogenase: KLLA0_E15181g.
18) trans-Oct-2-enoyl-CoA <=> (S)-3-Hydroxyoctanoyl-CoA. Reaction R04746. No gene is listed for this step.
19) (S)-3-Hydroxyoctanoyl-CoA <=> 3-Oxooctanoyl-CoA. Reaction R04745. No gene is listed for this step.
20) 3-Oxooctanoyl-CoA <=> Hexanoyl-CoA + Acetyl-CoA. Hexanoyl-CoA + Acetyl-CoA <=> CoA + 3-Oxooctanoyl-CoA (R04747, EC 2.3.1.16). Catalysed by acetyl-CoA acyltransferase 1: KLLA0_F10879g.
21) Hexanoyl-CoA => trans-Hex-2-enoyl-CoA. Hexanoyl-CoA + FAD <=> trans-Hex-2-enoyl-CoA + FADH2 (R04751, EC 1.3.3.6, 1.3.8.7). Catalysed by acyl-CoA oxidase: KLLA0_F09933g; acyl-CoA dehydrogenase: KLLA0_E15181g.
22) trans-Hex-2-enoyl-CoA <=> (S)-Hydroxyhexanoyl-CoA. Reaction R04749. No gene is listed for this step.
23) (S)-Hydroxyhexanoyl-CoA <=> 3-Oxohexanoyl-CoA. Reaction R04748. No gene is listed for this step.
24) 3-Oxohexanoyl-CoA <=> Butanoyl-CoA + Acetyl-CoA. Acetyl-CoA + Butanoyl-CoA <=> CoA + 3-Oxohexanoyl-CoA (R01177, EC 2.3.1.16, 2.3.1.9). Catalysed by acetyl-CoA C-acetyltransferase: KLLA0_D12056g; acetyl-CoA acyltransferase 1: KLLA0_F10879g.
25) Butanoyl-CoA <=> Crotonoyl-CoA. Butanoyl-CoA + FAD <=> FADH2 + Crotonoyl-CoA (R01175, EC 1.3.3.6, 1.3.8.7). Catalysed by acyl-CoA oxidase: KLLA0_F09933g; acyl-CoA dehydrogenase: KLLA0_E15181g.
26) Crotonoyl-CoA <=> (S)-3-Hydroxybutanoyl-CoA. Reaction R03026. No gene is listed for this step.
27) (S)-3-Hydroxybutanoyl-CoA <=> Acetoacetyl-CoA. Reaction R01975. No gene is listed for this step.
28) Acetoacetyl-CoA <=> Acetyl-CoA. 2 Acetyl-CoA <=> CoA + Acetoacetyl-CoA (R00238, EC 2.3.1.16, 2.3.1.9). Catalysed by acetyl-CoA C-acetyltransferase: KLLA0_D12056g; acetyl-CoA acyltransferase 1: KLLA0_F10879g.

Reaction sequence 4 (genes listed for only part of it)
1) (6Z,9Z,12Z,15Z,18Z,21Z)-Tetracosahexaenoyl-CoA => (2E,6Z,9Z,12Z,15Z,18Z,21Z)-Tetracosaheptaenoyl-CoA. (6Z,9Z,12Z,15Z,18Z,21Z)-Tetracosahexaenoyl-CoA + Oxygen <=> (2E,6Z,9Z,12Z,15Z,18Z,21Z)-Tetracosaheptaenoyl-CoA + Hydrogen peroxide (R07934, EC 1.3.3.6). Catalysed by acyl-CoA oxidase: KLLA0_F09933g.
2) (2E,6Z,9Z,12Z,15Z,18Z,21Z)-Tetracosaheptaenoyl-CoA => (3R,6Z,9Z,12Z,15Z,18Z,21Z)-3-Hydroxytetracosahexaenoyl-CoA. Reaction R07935. No gene is listed for this step.
3) (3R,6Z,9Z,12Z,15Z,18Z,21Z)-3-Hydroxytetracosahexaenoyl-CoA => (6Z,9Z,12Z,15Z,18Z,21Z)-3-Oxotetracosahexaenoyl-CoA. Reaction R07936. No gene is listed for this step.
4) (6Z,9Z,12Z,15Z,18Z,21Z)-3-Oxotetracosahexaenoyl-CoA => (4Z,7Z,10Z,13Z,16Z,19Z)-Docosahexaenoyl-CoA. (4Z,7Z,10Z,13Z,16Z,19Z)-Docosahexaenoyl-CoA + Acetyl-CoA <=> CoA + (6Z,9Z,12Z,15Z,18Z,21Z)-3-Oxotetracosahexaenoyl-CoA (R07937, EC 2.3.1.16). Catalysed by acetyl-CoA acyltransferase 1: KLLA0_F10879g.
5) New starting compound: (6Z,9Z,12Z,15Z,18Z)-Tetracosapentaenoyl-CoA => (2E,6Z,9Z,12Z,15Z,18Z)-Tetracosahexaenoyl-CoA. (6Z,9Z,12Z,15Z,18Z)-Tetracosapentaenoyl-CoA + Oxygen <=> (2E,6Z,9Z,12Z,15Z,18Z)-Tetracosahexaenoyl-CoA + Hydrogen peroxide (R07950, EC 1.3.3.6). Catalysed by acyl-CoA oxidase: KLLA0_F09933g.
6) (2E,6Z,9Z,12Z,15Z,18Z)-Tetracosahexaenoyl-CoA => (3R,6Z,9Z,12Z,15Z,18Z)-3-Hydroxytetracosapentaenoyl-CoA. Reaction R07951. No gene is listed for this step.
7) (3R,6Z,9Z,12Z,15Z,18Z)-3-Hydroxytetracosapentaenoyl-CoA => (6Z,9Z,12Z,15Z,18Z)-3-Oxotetracosapentaenoyl-CoA. Reaction R07952. No gene is listed for this step.
8) (6Z,9Z,12Z,15Z,18Z)-3-Oxotetracosapentaenoyl-CoA => (4Z,7Z,10Z,13Z,16Z)-Docosapentaenoyl-CoA. (4Z,7Z,10Z,13Z,16Z)-Docosapentaenoyl-CoA + Acetyl-CoA <=> CoA + (6Z,9Z,12Z,15Z,18Z)-3-Oxotetracosapentaenoyl-CoA (R07953, EC 2.3.1.16). Catalysed by acetyl-CoA acyltransferase 1: KLLA0_F10879g.

Further reactions
- trans-Hex-2-enoyl-CoA => Hexanoyl-CoA. trans-Hex-2-enoyl-CoA + NADPH + H+ <=> Hexanoyl-CoA + NADP+ (R06985, EC 1.3.1.38). Catalysed by mitochondrial enoyl-[acyl-carrier protein] reductase / trans-2-enoyl-CoA reductase: KLLA0_F24552g.
- trans-Oct-2-enoyl-CoA => Octanoyl-CoA. Octanoyl-CoA + NADP+ <=> trans-Oct-2-enoyl-CoA + NADPH + H+ (R03776, EC 1.3.1.38). Catalysed by mitochondrial enoyl-[acyl-carrier protein] reductase / trans-2-enoyl-CoA reductase: KLLA0_F24552g.
- trans-Dec-2-enoyl-CoA => Decanoyl-CoA. Decanoyl-CoA + NADP+ <=> trans-Dec-2-enoyl-CoA + NADPH + H+ (R04753, EC 1.3.1.38). Catalysed by mitochondrial enoyl-[acyl-carrier protein] reductase / trans-2-enoyl-CoA reductase: KLLA0_F24552g.
- 2-trans-Dodecenoyl-CoA => Lauroyl-CoA. Lauroyl-CoA + NADP+ <=> 2-trans-Dodecenoyl-CoA + NADPH + H+ (R03856, EC 1.3.1.38). Catalysed by mitochondrial enoyl-[acyl-carrier protein] reductase / trans-2-enoyl-CoA reductase: KLLA0_F24552g.
- trans-Tetradec-2-enoyl-CoA => Tetradecanoyl-CoA. Tetradecanoyl-CoA + NADP+ <=> trans-Tetradec-2-enoyl-CoA + NADPH + H+ (R03989, EC 1.3.1.38). Catalysed by mitochondrial enoyl-[acyl-carrier protein] reductase / trans-2-enoyl-CoA reductase: KLLA0_F24552g.
- trans-Hexadec-2-enoyl-CoA => Palmitoyl-CoA. Palmitoyl-CoA + NADP+ <=> trans-Hexadec-2-enoyl-CoA + NADPH + H+ (R01278, EC 1.3.1.38). Catalysed by mitochondrial enoyl-[acyl-carrier protein] reductase / trans-2-enoyl-CoA reductase: KLLA0_F24552g.
- Hexadecanoic acid => Palmitoyl-CoA. ATP + Hexadecanoic acid + CoA <=> AMP + Palmitoyl-CoA + Diphosphate (R01280, EC 6.2.1.3). Catalysed by long-chain-fatty-acid---CoA ligase: KLLA0_B11572g, KLLA0_B12936g.
- Hexadecanoyl-[acp] => 3-Oxostearoyl-[acp]. Hexadecanoyl-[acp] + Malonyl-[acyl-carrier protein] <=> 3-Oxostearoyl-[acp] + Acyl-carrier protein + CO2 (R07762, EC 2.3.1.179, 2.3.1.199). Catalysed by 3-oxoacyl-[acyl-carrier-protein] synthase II: KLLA0_C08239g; fatty acid elongase 2: KLLA0_C03542g; fatty acid elongase 3: KLLA0_B07777g.
- 3-Oxostearoyl-[acp] => (3R)-3-Hydroxyoctadecanoyl-[acyl-carrier protein]. 3-Oxostearoyl-[acp] + NADPH + H+ <=> (3R)-3-Hydroxyoctadecanoyl-[acyl-carrier protein] + NADP+ (R07763, EC 1.1.1.100). Catalysed by 3-oxoacyl-[acyl-carrier protein] reductase: KLLA0_C12694g.
- Hexadecanoyl-[acp] => Palmitoyl-CoA. Hexadecanoyl-[acp] + CoA <=> Palmitoyl-CoA + Acyl-carrier protein (R10700, EC 2.3.1.86). Catalysed by fatty acid synthase subunit beta, fungi type: KLLA0_B02717g.
- Palmitoyl-CoA => 3-Oxostearoyl-CoA. Malonyl-CoA + Palmitoyl-CoA <=> 3-Oxostearoyl-CoA + CoA + CO2 (R07758, EC 2.3.1.199). Catalysed by fatty acid elongase 2: KLLA0_C03542g; fatty acid elongase 3: KLLA0_B07777g.
- 3-Oxostearoyl-CoA => 3-Hydroxyoctadecanoyl-CoA. 3-Oxostearoyl-CoA + NADPH + H+ <=> 3-Hydroxyoctadecanoyl-CoA + NADP+ (R07759, EC 1.1.1.330). Catalysed by 17beta-estradiol 17-dehydrogenase / very-long-chain 3-oxoacyl-CoA reductase: KLLA0_B09812g.
- 3-Hydroxyoctadecanoyl-CoA => (2E)-Octadecenoyl-CoA. 3-Hydroxyoctadecanoyl-CoA <=> (2E)-Octadecenoyl-CoA + H2O (R07760, EC 4.2.1.134). Catalysed by very-long-chain (3R)-3-hydroxyacyl-CoA dehydratase: KLLA0_F14146g.
- (2E)-Octadecenoyl-CoA => Stearoyl-CoA. (2E)-Octadecenoyl-CoA + NADPH + H+ <=> Stearoyl-CoA + NADP+ (R07761, EC 1.3.1.93). Catalysed by very-long-chain enoyl-CoA reductase: KLLA0_C04367g.
- Links Stearoyl-CoA and Oleoyl-CoA. Stearoyl-CoA + 2 Ferrocytochrome b5 + Oxygen + 2 H+ <=> Oleoyl-CoA + 2 Ferricytochrome b5 + 2 H2O (R02222, EC 1.14.19.1). Catalysed by stearoyl-CoA desaturase (Delta-9 desaturase): KLLA0_C05566g, KLLA0_C10692g.
- Links Oleoyl-CoA and Linoleoyl-CoA. Oleoyl-CoA + 2 Ferrocytochrome b5 + Oxygen + 2 H+ <=> Linoleoyl-CoA + 2 Ferricytochrome b5 + 2 H2O (R11043, EC 1.14.19.6). Catalysed by omega-6 fatty acid desaturase / acyl-lipid omega-6 desaturase (Delta-12 desaturase): KLLA0_F07095g.
- Linoleoyl-CoA => (9Z,12Z,15Z)-Octadecatrienoyl-CoA. Linoleoyl-CoA + 2 Ferrocytochrome b5 + Oxygen + 2 H+ <=> (9Z,12Z,15Z)-Octadecatrienoyl-CoA + 2 Ferricytochrome b5 + 2 H2O (R12205, EC 1.14.19.-). Catalysed by omega-3 fatty acid desaturase (Delta-15 desaturase): KLLA0_B00473g.

Name of this pathway: Fatty acid metabolism - Kluyveromyces lactis
KEGG pathway kla01212
Class: Pathway map

Modules complete in this genome
- beta-Oxidation, acyl-CoA synthesis (M00086)
- Fatty acid elongation in endoplasmic reticulum (M00415)
- Fatty acid biosynthesis, initiation (M00082)
- Fatty acid biosynthesis, elongation (M00083)
- Fatty acid biosynthesis in mitochondria, fungi (M00874)
